# Microbial metabolism in diverse environments - Nocardioides aromaticivorans (part 1 of 3)
KEGG pathway naro01120
Organism: Nocardioides aromaticivorans (Prokaryotes > Bacteria > Actinomycetota > Nocardioides)
Projected from a reference pathway through KEGG orthologs, so not all of it need apply to this organism.
Class: Pathway map

Pentose phosphate pathway (Pentose phosphate cycle) (module M00004, complete in this genome)
1. beta-D-Glucose 6-phosphate <=> D-Glucono-1,5-lactone 6-phosphate. beta-D-Glucose 6-phosphate + NADP+ <=> D-Glucono-1,5-lactone 6-phosphate + NADPH + H+ (R02736, EC 1.1.1.363, 1.1.1.49). Catalysed by glucose-6-phosphate 1-dehydrogenase: zwf (CFH99_17430), zwf (CFH99_19390), zwf (CFH99_22220). Alternatively: beta-D-Glucose 6-phosphate + NAD+ <=> D-Glucono-1,5-lactone 6-phosphate + NADH + H+ (R10907, EC 1.1.1.363). Catalysed by glucose-6-phosphate 1-dehydrogenase: zwf.
2. D-Glucono-1,5-lactone 6-phosphate <=> 6-Phospho-D-gluconate. D-Glucono-1,5-lactone 6-phosphate + H2O <=> 6-Phospho-D-gluconate (R02035, EC 3.1.1.31). Catalysed by 6-phosphogluconolactonase: pgl (CFH99_13125).
3. 6-Phospho-D-gluconate <=> D-Ribulose 5-phosphate. 6-Phospho-D-gluconate + NADP+ <=> D-Ribulose 5-phosphate + CO2 + NADPH + H+ (R01528, EC 1.1.1.44). Catalysed by 6-phosphogluconate dehydrogenase: gnd (CFH99_00015). Alternatively: 6-Phospho-D-gluconate + NAD+ <=> D-Ribulose 5-phosphate + CO2 + NADH + H+ (R10221, EC 1.1.1.343). Catalysed by 6-phosphogluconate dehydrogenase: gnd.
4. D-Ribulose 5-phosphate <=> D-Xylulose 5-phosphate (R01529, EC 5.1.3.1). Catalysed by ribulose-phosphate 3-epimerase: rpe (CFH99_13615).
5. From the product of step 3: D-Ribulose 5-phosphate <=> D-Ribose 5-phosphate. D-Ribose 5-phosphate <=> D-Ribulose 5-phosphate (R01056, EC 5.3.1.6). Catalysed by ribose 5-phosphate isomerase B: CFH99_18650.
6. D-Ribose 5-phosphate + D-Xylulose 5-phosphate <=> Sedoheptulose 7-phosphate + D-Glyceraldehyde 3-phosphate. Sedoheptulose 7-phosphate + D-Glyceraldehyde 3-phosphate <=> D-Ribose 5-phosphate + D-Xylulose 5-phosphate (R01641, EC 2.2.1.1). Catalysed by transketolase: CFH99_13110.
7. Sedoheptulose 7-phosphate + D-Glyceraldehyde 3-phosphate <=> D-Erythrose 4-phosphate + D-Fructose 6-phosphate (R08575, EC 2.2.1.2). Catalysed by transaldolase: tal (CFH99_13115).
8. D-Erythrose 4-phosphate + D-Xylulose 5-phosphate <=> D-Fructose 6-phosphate + D-Glyceraldehyde 3-phosphate. D-Fructose 6-phosphate + D-Glyceraldehyde 3-phosphate <=> D-Erythrose 4-phosphate + D-Xylulose 5-phosphate (R01067, EC 2.2.1.1). Catalysed by transketolase: CFH99_13110.
9. D-Fructose 6-phosphate <=> alpha-D-Glucose 6-phosphate. alpha-D-Glucose 6-phosphate <=> D-Fructose 6-phosphate (R13199, EC 5.3.1.9). Catalysed by glucose-6-phosphate isomerase: CFH99_13120.
10. alpha-D-Glucose 6-phosphate <=> beta-D-Glucose 6-phosphate (R02739, EC 5.3.1.9). Catalysed by glucose-6-phosphate isomerase: CFH99_13120.

Entner-Doudoroff pathway, glucose-6P => glyceraldehyde-3P + pyruvate (module M00008, complete in this genome)
1. beta-D-Glucose 6-phosphate <=> D-Glucono-1,5-lactone 6-phosphate. Reaction R02736 (zwf), as in step 1 of module M00004.
2. D-Glucono-1,5-lactone 6-phosphate <=> 6-Phospho-D-gluconate. Reaction R02035 (pgl), as in step 2 of module M00004.
3. 6-Phospho-D-gluconate <=> 2-Dehydro-3-deoxy-6-phospho-D-gluconate. 6-Phospho-D-gluconate <=> 2-Dehydro-3-deoxy-6-phospho-D-gluconate + H2O (R02036, EC 4.2.1.12). Catalysed by phosphogluconate dehydratase: CFH99_22225.
4. 2-Dehydro-3-deoxy-6-phospho-D-gluconate <=> D-Glyceraldehyde 3-phosphate + Pyruvate (R05605, EC 4.1.2.14). Catalysed by 2-dehydro-3-deoxyphosphogluconate aldolase / (4S)-4-hydroxy-2-oxoglutarate aldolase: CFH99_22230.

Carbazole degradation, carbazole => 2-oxopent-4-enoate + anthranilate (module M00544, complete in this genome)
1. Carbazole <=> 2'-Aminobiphenyl-2,3-diol. Carbazole + Oxygen + NADH + H+ <=> 2'-Aminobiphenyl-2,3-diol + NAD+ (R05414, EC 1.14.12.22). Catalysed by carbazole 1,9a-dioxygenase: CFH99_00795. Alternatively: Carbazole + NADPH + H+ + Oxygen <=> 2'-Aminobiphenyl-2,3-diol + NADP+ (R09512, EC 1.14.12.22). Catalysed by carbazole 1,9a-dioxygenase: CFH99_00795.
2. 2'-Aminobiphenyl-2,3-diol <=> 2-Hydroxy-6-oxo-(2'-aminophenyl)-hexa-2,4-dienoate. 2'-Aminobiphenyl-2,3-diol + Oxygen <=> 2-Hydroxy-6-oxo-(2'-aminophenyl)-hexa-2,4-dienoate (R05415, EC 1.13.11.-). Catalysed by 2'-aminobiphenyl-2,3-diol 1,2-dioxygenase, small subunit: CFH99_00805; 2'-aminobiphenyl-2,3-diol 1,2-dioxygenase, large subunit: CFH99_00810.
3. 2-Hydroxy-6-oxo-(2'-aminophenyl)-hexa-2,4-dienoate <=> 2-Hydroxy-2,4-pentadienoate + Anthranilate. 2-Hydroxy-6-oxo-(2'-aminophenyl)-hexa-2,4-dienoate + H2O <=> 2-Hydroxy-2,4-pentadienoate + Anthranilate (R05365, EC 3.7.1.13). Catalysed by 2-hydroxy-6-oxo-6-(2'-aminophenyl)hexa-2,4-dienoate hydrolase: CFH99_00800.

Reductive citrate cycle (Arnon-Buchanan cycle) (module M00173, partly present)
1. Acetyl-CoA <=> Pyruvate. 2 Reduced ferredoxin + Acetyl-CoA + CO2 + 2 H+ <=> 2 Oxidized ferredoxin + Pyruvate + CoA (R01196, EC 1.2.7.11). Catalysed by 2-oxoglutarate/2-oxoacid ferredoxin oxidoreductase subunit alpha: CFH99_03480; 2-oxoglutarate/2-oxoacid ferredoxin oxidoreductase subunit beta: CFH99_03475.
2. Pyruvate <=> Phosphoenolpyruvate. ATP + Pyruvate + Orthophosphate <=> AMP + Phosphoenolpyruvate + Diphosphate (R00206, EC 2.7.9.1). Catalysed by pyruvate, orthophosphate dikinase: CFH99_15205.
3. Phosphoenolpyruvate <=> Oxaloacetate. Reaction R00345. No gene is listed for this step.
Alternative to steps 2-3: Pyruvate <=> Oxaloacetate. ATP + Pyruvate + HCO3- <=> ADP + Orthophosphate + Oxaloacetate (R00344, EC 6.4.1.1). Catalysed by pyruvate carboxylase: CFH99_23695.
4. Oxaloacetate <=> (S)-Malate. (S)-Malate + NAD+ <=> Oxaloacetate + NADH + H+ (R00342, EC 1.1.1.37). Catalysed by malate dehydrogenase: CFH99_19040.
5. (S)-Malate <=> Fumarate. (S)-Malate <=> Fumarate + H2O (R01082, EC 4.2.1.2). Catalysed by fumarate hydratase, class I: CFH99_19880; fumarate hydratase, class II: aspA (CFH99_19905).
6. Fumarate <=> Succinate. Quinone + Succinate <=> Hydroquinone + Fumarate (R02164, EC 1.3.5.1). Catalysed by succinate dehydrogenase flavoprotein subunit: sdhA (CFH99_18940); succinate dehydrogenase iron-sulfur subunit: CFH99_18945; succinate dehydrogenase cytochrome b subunit: CFH99_18935.
7. Succinate <=> Succinyl-CoA. ATP + Succinate + CoA <=> ADP + Orthophosphate + Succinyl-CoA (R00405, EC 6.2.1.5). Catalysed by succinyl-CoA synthetase alpha subunit: CFH99_19090; succinyl-CoA synthetase beta subunit: CFH99_19095.
8. Succinyl-CoA <=> 2-Oxoglutarate. 2 Reduced ferredoxin + Succinyl-CoA + CO2 + 2 H+ <=> 2 Oxidized ferredoxin + 2-Oxoglutarate + CoA (R01197, EC 1.2.7.11, 1.2.7.3). Catalysed by 2-oxoglutarate/2-oxoacid ferredoxin oxidoreductase subunit alpha: CFH99_03480; 2-oxoglutarate/2-oxoacid ferredoxin oxidoreductase subunit beta: CFH99_03475.
9. 2-Oxoglutarate <=> Isocitrate. Isocitrate + NADP+ <=> 2-Oxoglutarate + CO2 + NADPH + H+ (R00267, EC 1.1.1.42). Catalysed by isocitrate dehydrogenase: CFH99_19025.
10. Isocitrate <=> cis-Aconitate. Isocitrate <=> cis-Aconitate + H2O (R01900, EC 4.2.1.3). Catalysed by aconitate hydratase A / 2-methylisocitrate dehydratase: acnA (CFH99_11360).
11. cis-Aconitate <=> Citrate. Citrate <=> cis-Aconitate + H2O (R01325, EC 4.2.1.3). Catalysed by aconitate hydratase A / 2-methylisocitrate dehydratase: acnA.
12. Citrate <=> (3S)-Citryl-CoA. Reaction R01322. No gene is listed for this step.
13. (3S)-Citryl-CoA <=> Oxaloacetate + Acetyl-CoA. Reaction R00354. No gene is listed for this step.

Reductive pentose phosphate cycle (Calvin cycle) (module M00165, partly present)
1. CO2 + D-Ribulose 1,5-bisphosphate <=> 3-Phospho-D-glycerate. Reaction R00024. No gene is listed for this step.
2. 3-Phospho-D-glycerate <=> 3-Phospho-D-glyceroyl phosphate. ATP + 3-Phospho-D-glycerate <=> ADP + 3-Phospho-D-glyceroyl phosphate (R01512, EC 2.7.2.3). Catalysed by phosphoglycerate kinase: pgk (CFH99_13150).
3. 3-Phospho-D-glyceroyl phosphate <=> D-Glyceraldehyde 3-phosphate. D-Glyceraldehyde 3-phosphate + Orthophosphate + NAD+ <=> 3-Phospho-D-glyceroyl phosphate + NADH + H+ (R01061, EC 1.2.1.12). Catalysed by glyceraldehyde 3-phosphate dehydrogenase (phosphorylating): gap (CFH99_02515), gap (CFH99_13155).
4. D-Glyceraldehyde 3-phosphate <=> Glycerone phosphate (R01015, EC 5.3.1.1). Catalysed by triosephosphate isomerase (TIM): CFH99_13145.
5. D-Glyceraldehyde 3-phosphate + Glycerone phosphate <=> D-Fructose 1,6-bisphosphate. D-Fructose 1,6-bisphosphate <=> Glycerone phosphate + D-Glyceraldehyde 3-phosphate (R01068, EC 4.1.2.13). Catalysed by fructose-bisphosphate aldolase, class II: CFH99_21220.
6. D-Fructose 1,6-bisphosphate <=> D-Fructose 6-phosphate. D-Fructose 1,6-bisphosphate + H2O <=> D-Fructose 6-phosphate + Orthophosphate (R00762, EC 3.1.3.11). Catalysed by fructose-1,6-bisphosphatase II: glpX (CFH99_19770).
7. D-Fructose 6-phosphate + D-Glyceraldehyde 3-phosphate <=> D-Erythrose 4-phosphate + D-Xylulose 5-phosphate. Reaction R01067 (CFH99_13110), as in step 8 of module M00004.
8. D-Erythrose 4-phosphate + Glycerone phosphate <=> Sedoheptulose 1,7-bisphosphate. Sedoheptulose 1,7-bisphosphate <=> Glycerone phosphate + D-Erythrose 4-phosphate (R01829, EC 4.1.2.13). Catalysed by fructose-bisphosphate aldolase, class II: CFH99_21220.
9. From the product of step 7: D-Erythrose 4-phosphate + D-Fructose 6-phosphate <=> Sedoheptulose 7-phosphate + D-Glyceraldehyde 3-phosphate. Reaction R08575 (tal), as in step 7 of module M00004.
10. From the product of step 8: Sedoheptulose 1,7-bisphosphate <=> Sedoheptulose 7-phosphate. Reaction R01845. No gene is listed for this step.
11. Sedoheptulose 7-phosphate + D-Glyceraldehyde 3-phosphate <=> D-Ribose 5-phosphate + D-Xylulose 5-phosphate. Reaction R01641 (CFH99_13110), as in step 6 of module M00004.
12. D-Ribose 5-phosphate <=> D-Ribulose 5-phosphate. Reaction R01056 (CFH99_18650), as in step 5 of module M00004.
13. From the product of step 11: D-Xylulose 5-phosphate <=> D-Ribulose 5-phosphate. Reaction R01529 (rpe), as in step 4 of module M00004.
14. D-Ribulose 5-phosphate <=> D-Ribulose 1,5-bisphosphate. Reaction R01523. No gene is listed for this step.

Methylaspartate cycle (module M00740, partly present)
1. Oxaloacetate + Acetyl-CoA <=> Citrate. Citrate + CoA <=> Acetyl-CoA + H2O + Oxaloacetate (R00351, EC 2.3.3.1). Catalysed by citrate synthase: CFH99_03915, CFH99_19580.
2. Citrate <=> cis-Aconitate. Reaction R01325 (acnA), as in step 11 of module M00173.
3. cis-Aconitate <=> Isocitrate. Reaction R01900 (acnA), as in step 10 of module M00173.
4. Isocitrate <=> Oxalosuccinate. Isocitrate + NADP+ <=> Oxalosuccinate + NADPH + H+ (R01899, EC 1.1.1.42). Catalysed by isocitrate dehydrogenase: CFH99_19025.
5. Oxalosuccinate <=> 2-Oxoglutarate. Oxalosuccinate <=> 2-Oxoglutarate + CO2 (R00268, EC 1.1.1.42). Catalysed by isocitrate dehydrogenase: CFH99_19025.
6. 2-Oxoglutarate <=> L-Glutamate. L-Glutamate + NADP+ + H2O <=> 2-Oxoglutarate + Ammonia + NADPH + H+ (R00248, EC 1.4.1.13, 1.4.1.3). Catalysed by glutamate dehydrogenase (NAD(P)+): CFH99_02195; glutamate synthase (NADPH) large chain: CFH99_10960; glutamate synthase (NADPH) small chain: gltD (CFH99_10965).
7. L-Glutamate <=> L-threo-3-Methylaspartate. Reaction R00262. No gene is listed for this step.
8. L-threo-3-Methylaspartate <=> Mesaconate. Reaction R03696. No gene is listed for this step.
9. Mesaconate <=> 2-Methylfumaryl-CoA. Reaction R10904. No gene is listed for this step.
10. 2-Methylfumaryl-CoA <=> L-erythro-3-Methylmalyl-CoA. L-erythro-3-Methylmalyl-CoA <=> 2-Methylfumaryl-CoA + H2O (R05076, EC 4.2.1.148). Catalysed by 2-methylfumaryl-CoA hydratase: CFH99_08310.
11. L-erythro-3-Methylmalyl-CoA <=> Glyoxylate. Propanoyl-CoA + Glyoxylate <=> L-erythro-3-Methylmalyl-CoA (R00934, EC 4.1.3.24). Catalysed by malyl-CoA/(S)-citramalyl-CoA lyase: CFH99_21490.
12. Glyoxylate + Acetyl-CoA <=> L-Malyl-CoA. L-Malyl-CoA <=> Acetyl-CoA + Glyoxylate (R00473, EC 4.1.3.24). Catalysed by malyl-CoA/(S)-citramalyl-CoA lyase: CFH99_21490.
13. L-Malyl-CoA <=> (S)-Malate. Reaction R10612. No gene is listed for this step.
14. (S)-Malate <=> Oxaloacetate. Reaction R00342 (CFH99_19040), as in step 4 of module M00173.

Ethylmalonyl pathway (module M00373, partly present)
1. Acetyl-CoA <=> Acetoacetyl-CoA. 2 Acetyl-CoA <=> CoA + Acetoacetyl-CoA (R00238, EC 2.3.1.16, 2.3.1.9). Catalysed by acetyl-CoA C-acetyltransferase: CFH99_01075, CFH99_04325, CFH99_08100, CFH99_10055, CFH99_11450, CFH99_13350, CFH99_13395, CFH99_13465; acetyl-CoA acyltransferase: CFH99_13395, CFH99_13465, CFH99_04680, CFH99_08940.
2. Acetoacetyl-CoA <=> (R)-3-Hydroxybutanoyl-CoA. Reaction R01977. No gene is listed for this step.
3. (R)-3-Hydroxybutanoyl-CoA <=> Crotonoyl-CoA. Reaction R03027. No gene is listed for this step.
4. Crotonoyl-CoA <=> (2S)-Ethylmalonyl-CoA. Reaction R09291. No gene is listed for this step.
5. (2S)-Ethylmalonyl-CoA <=> (2R)-Ethylmalonyl-CoA (R09979, EC 5.1.99.1). Catalysed by methylmalonyl-CoA/ethylmalonyl-CoA epimerase: mce (CFH99_10050).
6. (2R)-Ethylmalonyl-CoA <=> (2S)-Methylsuccinyl-CoA (R09292, EC 5.4.99.63). Catalysed by ethylmalonyl-CoA mutase: CFH99_09950.
7. (2S)-Methylsuccinyl-CoA <=> 2-Methylfumaryl-CoA. Reaction R09293. No gene is listed for this step.
8. 2-Methylfumaryl-CoA <=> L-erythro-3-Methylmalyl-CoA. Reaction R05076 (CFH99_08310), as in step 10 of module M00740.
9. L-erythro-3-Methylmalyl-CoA <=> Propanoyl-CoA + Glyoxylate. Reaction R00934 (CFH99_21490), as in step 11 of module M00740.
10. Glyoxylate <=> L-Malyl-CoA. Reaction R00473 (CFH99_21490), as in step 12 of module M00740.
11. L-Malyl-CoA <=> (S)-Malate. Reaction R10612. No gene is listed for this step.
12. From the product of step 9: Propanoyl-CoA <=> (S)-Methylmalonyl-CoA. ATP + Propanoyl-CoA + HCO3- <=> ADP + Orthophosphate + (S)-Methylmalonyl-CoA (R01859, EC 6.4.1.3). Catalysed by acetyl-CoA/propionyl-CoA/long-chain acyl-CoA carboxylase, biotin carboxylase, biotin carboxyl carrier protein: CFH99_18520, CFH99_23395, CFH99_24545; propionyl-CoA/long-chain acyl-CoA carboxylase carboxyl transferase subunit: CFH99_18430; acyl-CoA carboxylase epsilon subunit: CFH99_18435.
13. (S)-Methylmalonyl-CoA <=> (R)-Methylmalonyl-CoA. (R)-Methylmalonyl-CoA <=> (S)-Methylmalonyl-CoA (R02765, EC 5.1.99.1). Catalysed by methylmalonyl-CoA/ethylmalonyl-CoA epimerase: mce.
14. (R)-Methylmalonyl-CoA <=> Succinyl-CoA (R00833, EC 5.4.99.2). Catalysed by methylmalonyl-CoA mutase: CFH99_18890, CFH99_18895.

F420 biosynthesis, archaea (module M00378, partly present)
1. 5-Amino-6-(1-D-ribitylamino)uracil <=> 5-Amino-5-(4-hydroxybenzyl)-6-(D-ribitylimino)-5,6-dihydrouracil. 5-Amino-6-(1-D-ribitylamino)uracil + L-Tyrosine + S-Adenosyl-L-methionine <=> 5-Amino-5-(4-hydroxybenzyl)-6-(D-ribitylimino)-5,6-dihydrouracil + Iminoglycine + L-Methionine + 5'-Deoxyadenosine (R12161, EC 2.5.1.147). Catalysed by FO synthase: fbiC (CFH99_19185), fbiC (CFH99_24610).
2. 5-Amino-5-(4-hydroxybenzyl)-6-(D-ribitylimino)-5,6-dihydrouracil <=> 7,8-Didemethyl-8-hydroxy-5-deazariboflavin. 5-Amino-5-(4-hydroxybenzyl)-6-(D-ribitylimino)-5,6-dihydrouracil + S-Adenosyl-L-methionine <=> 7,8-Didemethyl-8-hydroxy-5-deazariboflavin + Ammonia + L-Methionine + 5'-Deoxyadenosine (R12162, EC 4.3.1.32). Catalysed by FO synthase: fbiC.
3. New starting compound: (2S)-2-Phospholactate <=> (2S)-Lactyl-2-diphospho-5'-guanosine. (2S)-2-Phospholactate + GTP <=> (2S)-Lactyl-2-diphospho-5'-guanosine + Diphosphate (R09397, EC 2.7.7.68). Catalysed by 2-phospho-L-lactate/phosphoenolpyruvate guanylyltransferase: cofC (CFH99_17275), CFH99_24615.
4. (2S)-Lactyl-2-diphospho-5'-guanosine + 7,8-Didemethyl-8-hydroxy-5-deazariboflavin <=> Coenzyme F420-0. 7,8-Didemethyl-8-hydroxy-5-deazariboflavin + (2S)-Lactyl-2-diphospho-5'-guanosine <=> Coenzyme F420-0 + GMP (R09398, EC 2.7.8.28). Catalysed by LPPG:FO 2-phospho-L-lactate transferase: CFH99_18250.
5. Coenzyme F420-0 <=> Coenzyme F420-1. Coenzyme F420-0 + GTP + L-Glutamate <=> Coenzyme F420-1 + GDP + Orthophosphate (R09399, EC 6.3.2.31). Catalysed by dehydro coenzyme F420 reductase / coenzyme F420-0:L-glutamate ligase / coenzyme F420-1:gamma-L-glutamate ligase: CFH99_18255.
6. Coenzyme F420-1 <=> Coenzyme F420. Coenzyme F420-1 + GTP + L-Glutamate <=> Coenzyme F420 + GDP + Orthophosphate (R09400, EC 6.3.2.34). Catalysed by dehydro coenzyme F420 reductase / coenzyme F420-0:L-glutamate ligase / coenzyme F420-1:gamma-L-glutamate ligase: CFH99_18255.

Trans-cinnamate degradation, trans-cinnamate => acetyl-CoA (module M00545, partly present)
1. trans-Cinnamate <=> cis-3-(3-Carboxyethenyl)-3,5-cyclohexadiene-1,2-diol. trans-Cinnamate + Oxygen + NADH + H+ <=> cis-3-(3-Carboxyethenyl)-3,5-cyclohexadiene-1,2-diol + NAD+ (R06783, EC 1.14.12.19). Catalysed by 3-phenylpropionate/trans-cinnamate dioxygenase ferredoxin reductase component: CFH99_00820, CFH99_22645; 3-phenylpropionate/trans-cinnamate dioxygenase ferredoxin component: CFH99_13055.
2. cis-3-(3-Carboxyethenyl)-3,5-cyclohexadiene-1,2-diol <=> trans-2,3-Dihydroxycinnamate. Reaction R06785. No gene is listed for this step.
3. From the substrate of step 1: trans-Cinnamate => trans-3-Hydroxycinnamate. Reaction R06781. No gene is listed for this step.
4. trans-3-Hydroxycinnamate <=> trans-2,3-Dihydroxycinnamate. trans-3-Hydroxycinnamate + Oxygen + NADH + H+ <=> trans-2,3-Dihydroxycinnamate + H2O + NAD+ (R06787, EC 1.14.13.127). Catalysed by 3-(3-hydroxy-phenyl)propionate hydroxylase: CFH99_22565.
5. trans-2,3-Dihydroxycinnamate <=> 2-Hydroxy-6-ketononatrienedioate. Reaction R06788. No gene is listed for this step.
6. 2-Hydroxy-6-ketononatrienedioate <=> 2-Hydroxy-2,4-pentadienoate. Reaction R06789. No gene is listed for this step.
7. 2-Hydroxy-2,4-pentadienoate <=> 4-Hydroxy-2-oxopentanoate. 2-Hydroxy-2,4-pentadienoate + H2O <=> 4-Hydroxy-2-oxopentanoate (R02601, EC 4.2.1.80). Catalysed by 2-keto-4-pentenoate hydratase: CFH99_00765, CFH99_13580.
8. 4-Hydroxy-2-oxopentanoate <=> Acetaldehyde. Acetaldehyde + Pyruvate <=> 4-Hydroxy-2-oxopentanoate (R00750, EC 4.1.3.39). Catalysed by 4-hydroxy 2-oxovalerate aldolase: dmpG (CFH99_00775), dmpG (CFH99_13570).
9. Acetaldehyde <=> Acetyl-CoA. Acetaldehyde + CoA + NAD+ <=> Acetyl-CoA + NADH + H+ (R00228, EC 1.2.1.10). Catalysed by acetaldehyde dehydrogenase: CFH99_00770, CFH99_13575.

Methylcitrate cycle (module M00982, partly present)
1. Oxaloacetate + Propanoyl-CoA <=> 2-Methylcitrate. Reaction R00931. No gene is listed for this step.
2. 2-Methylcitrate <=> 2-Methyl-trans-aconitate. Reaction R11263. No gene is listed for this step.
3. 2-Methyl-trans-aconitate <=> (Z)-But-2-ene-1,2,3-tricarboxylate (R11264, EC 5.3.3.-). Catalysed by 2-methylaconitate isomerase: CFH99_04720.
4. (Z)-But-2-ene-1,2,3-tricarboxylate <=> (2S,3R)-3-Hydroxybutane-1,2,3-tricarboxylate. (2S,3R)-3-Hydroxybutane-1,2,3-tricarboxylate <=> (Z)-But-2-ene-1,2,3-tricarboxylate + H2O (R04425, EC 4.2.1.99). Catalysed by aconitate hydratase A / 2-methylisocitrate dehydratase: acnA.
5. (2S,3R)-3-Hydroxybutane-1,2,3-tricarboxylate <=> Succinate. Reaction R00409. No gene is listed for this step.
6. Succinate <=> Fumarate. Reaction R02164 (sdhA, CFH99_18945, CFH99_18935), as in step 6 of module M00173.
7. Fumarate <=> (S)-Malate. Reaction R01082 (CFH99_19880, aspA), as in step 5 of module M00173.
8. (S)-Malate <=> Oxaloacetate. Reaction R00342 (CFH99_19040), as in step 4 of module M00173.

Assimilatory sulfate reduction, sulfate => H2S (module M00176, partly present)
1. Sulfate <=> Adenylyl sulfate. ATP + Sulfate <=> Diphosphate + Adenylyl sulfate (R00529, EC 2.7.7.4). Catalysed by sulfate adenylyltransferase subunit 1: CFH99_20585; sulfate adenylyltransferase subunit 2: CFH99_20580.
2. Adenylyl sulfate <=> 3'-Phosphoadenylyl sulfate. Reaction R00509. No gene is listed for this step.
3. 3'-Phosphoadenylyl sulfate <=> Sulfite. Thioredoxin + 3'-Phosphoadenylyl sulfate <=> Thioredoxin disulfide + Sulfite + Adenosine 3',5'-bisphosphate (R02021, EC 1.8.4.8). Catalysed by phosphoadenosine phosphosulfate reductase: CFH99_14290.
4. Sulfite <=> Hydrogen sulfide. Hydrogen sulfide + 6 Oxidized ferredoxin + 3 H2O <=> Sulfite + 6 Reduced ferredoxin + 6 H+ (R00859, EC 1.8.7.1). Catalysed by sulfite reductase (ferredoxin): CFH99_14280.

Catechol ortho-cleavage, catechol => 3-oxoadipate (module M00568, partly present)
1. Catechol <=> cis,cis-Muconate. Catechol + Oxygen <=> cis,cis-Muconate (R00817, EC 1.13.11.1). Catalysed by catechol 1,2-dioxygenase: catA (CFH99_20125).
2. cis,cis-Muconate <=> (S)-5-Oxo-2,5-dihydrofuran-2-acetate. Reaction R06989. No gene is listed for this step.
3. (S)-5-Oxo-2,5-dihydrofuran-2-acetate <=> 2-Oxo-2,3-dihydrofuran-5-acetate (R06990, EC 5.3.3.4). Catalysed by muconolactone D-isomerase: catC (CFH99_20130).
4. 2-Oxo-2,3-dihydrofuran-5-acetate <=> 3-Oxoadipate. 2-Oxo-2,3-dihydrofuran-5-acetate + H2O <=> 3-Oxoadipate (R02991, EC 3.1.1.24). Catalysed by 3-oxoadipate enol-lactonase: CFH99_17800, CFH99_21590; 3-oxoadipate enol-lactonase / 4-carboxymuconolactone decarboxylase: CFH99_20135.

Assimilatory nitrate reduction, nitrate => ammonia (module M00531, partly present)
1. Nitrate <=> Nitrite. Nitrite + Acceptor + H2O <=> Nitrate + Reduced acceptor (R00798, EC 1.7.99.-). Catalysed by assimilatory nitrate reductase electron transfer subunit: CFH99_01830; assimilatory nitrate reductase catalytic subunit: CFH99_01825.
2. Nitrite <=> Ammonia. Ammonia + 3 NAD+ + 2 H2O <=> Nitrite + 3 NADH + 3 H+ (R00787, EC 1.7.1.15). Catalysed by nitrite reductase (NADH) large subunit: CFH99_01835; nitrite reductase (NADH) small subunit: nirD (CFH99_01840), nirD (CFH99_20345).

Further reactions
Acetyl-CoA <=> Malonyl-CoA. ATP + Acetyl-CoA + HCO3- <=> ADP + Orthophosphate + Malonyl-CoA (R00742, EC 6.4.1.2). Catalysed by acetyl-CoA/propionyl-CoA/long-chain acyl-CoA carboxylase, biotin carboxylase, biotin carboxyl carrier protein: CFH99_18520, CFH99_23395, CFH99_24545.
3-Hydroxypropionyl-CoA <=> Propenoyl-CoA. 3-Hydroxypropionyl-CoA <=> Propenoyl-CoA + H2O (R03045, EC 4.2.1.17). Catalysed by enoyl-CoA hydratase: CFH99_08870, CFH99_16765; 3-hydroxyacyl-CoA dehydrogenase / enoyl-CoA hydratase / 3-hydroxybutyryl-CoA epimerase: CFH99_01080.
(3S)-Citramalyl-CoA <=> Acetyl-CoA + Pyruvate (R00237, EC 4.1.3.25). Catalysed by malyl-CoA/(S)-citramalyl-CoA lyase: CFH99_21490.
Crotonoyl-CoA <=> (S)-3-Hydroxybutanoyl-CoA. (S)-3-Hydroxybutanoyl-CoA <=> Crotonoyl-CoA + H2O (R03026, EC 4.2.1.17). Catalysed by enoyl-CoA hydratase: CFH99_08870, CFH99_16765; 3-hydroxyacyl-CoA dehydrogenase / enoyl-CoA hydratase / 3-hydroxybutyryl-CoA epimerase: CFH99_01080.
(S)-3-Hydroxybutanoyl-CoA <=> Acetoacetyl-CoA. (S)-3-Hydroxybutanoyl-CoA + NAD+ <=> Acetoacetyl-CoA + NADH + H+ (R01975, EC 1.1.1.35). Catalysed by 3-hydroxyacyl-CoA dehydrogenase / enoyl-CoA hydratase / 3-hydroxybutyryl-CoA epimerase: CFH99_01080.
2-Hydroxymuconate semialdehyde <=> 2-Hydroxymuconate. 2-Hydroxymuconate semialdehyde + NAD+ + H2O <=> 2-Hydroxymuconate + NADH + H+ (R02762, EC 1.2.1.85). Catalysed by aminomuconate-semialdehyde/2-hydroxymuconate-6-semialdehyde dehydrogenase: CFH99_04920.
2-Hydroxy-5-methyl-cis,cis-muconic semialdehyde <=> 2-Hydroxy-5-methyl-cis,cis-muconate. 2-Hydroxy-5-methyl-cis,cis-muconic semialdehyde + NAD+ + H2O <=> 2-Hydroxy-5-methyl-cis,cis-muconate + NADH + H+ (R05353, EC 1.2.1.85). Catalysed by aminomuconate-semialdehyde/2-hydroxymuconate-6-semialdehyde dehydrogenase: CFH99_04920.
5-Aminopentanoate <=> 5-Oxopentanoate. 5-Aminopentanoate + 2-Oxoglutarate <=> 5-Oxopentanoate + L-Glutamate (R02274, EC 2.6.1.48). Catalysed by 4-aminobutyrate aminotransferase / (S)-3-amino-2-methylpropionate transaminase / 5-aminovalerate transaminase: gabT (CFH99_02190).
5-Oxopentanoate <=> Glutarate. 5-Oxopentanoate + NAD+ + H2O <=> Glutarate + NADH + H+ (R02401, EC 1.2.1.20). Catalysed by succinate-semialdehyde dehydrogenase / glutarate-semialdehyde dehydrogenase: CFH99_02200, CFH99_04950, gabD2 (CFH99_06135), gabD2 (CFH99_18155), gabD2 (CFH99_19285), CFH99_22755, CFH99_23575, CFH99_24785.
(S)-2-Hydroxyglutarate <=> 2-Oxoglutarate. (S)-2-Hydroxyglutarate + Quinone <=> 2-Oxoglutarate + Hydroquinone (R12217, EC 1.1.5.13). Catalysed by (S)-2-hydroxyglutarate dehydrogenase: CFH99_08750.
Glutaryl-CoA <=> Crotonoyl-CoA. Glutaryl-CoA + Electron-transferring flavoprotein <=> Crotonoyl-CoA + Reduced electron-transferring flavoprotein + CO2 (R02488, EC 1.3.8.6). Catalysed by glutaryl-CoA dehydrogenase: CFH99_08025.
L-2-Aminoadipate 6-semialdehyde <=> L-2-Aminoadipate (R13037). Catalysed by L-aminoadipate-semialdehyde dehydrogenase: CFH99_05920.
Glycine <=> L-Serine. 5,10-Methylenetetrahydrofolate + Glycine + H2O <=> Tetrahydrofolate + L-Serine (R00945, EC 2.1.2.1). Catalysed by glycine hydroxymethyltransferase: CFH99_14275.
D-Glycerate <=> 2-Phospho-D-glycerate. D-Glycerate + ATP <=> 2-Phospho-D-glycerate + ADP (R08572, EC 2.7.1.165). Catalysed by glycerate 2-kinase: CFH99_02350, CFH99_10275.
2-Phospho-D-glycerate <=> Phosphoenolpyruvate. 2-Phospho-D-glycerate <=> Phosphoenolpyruvate + H2O (R00658, EC 4.2.1.11). Catalysed by enolase 1/2/3: CFH99_08425.
4-Methylbenzyl alcohol <=> p-Tolualdehyde. 4-Methylbenzyl alcohol + NAD+ <=> p-Tolualdehyde + NADH + H+ (R05282, EC 1.1.1.90). Catalysed by aryl-alcohol dehydrogenase: CFH99_10285.
2-Methylbenzyl alcohol <=> 2-Methylbenzaldehyde. 2-Methylbenzyl alcohol + NAD+ <=> 2-Methylbenzaldehyde + NADH + H+ (R05348, EC 1.1.1.90). Catalysed by aryl-alcohol dehydrogenase: CFH99_10285.
